One subsystem of L_lactis_310 (DriesClose/Validation-PaRMMoSaHN), a genome-scale metabolic model of an organism or community that the file does not name: 3 reactions and 2 genes.

reaction | equation | compartment | EC | gene rule | PMID
L-serine ammonia-lyase | L-Serine -> Pyruvate + NH3 | cytosol | 4.3.1.19, 4.2.1.16 | MAHDIM_04865 and MAHDIM_04870 | -
L-Serine hydro-lyase (deaminating) | L-Serine <-> H2O + Dehydroalanine | cytosol | 4.3.1.17, 4.2.1.13 | MAHDIM_04865 and MAHDIM_04870 | -
2-Aminoacrylate aminohydrolase | H2O + Dehydroalanine -> Pyruvate + NH3 | cytosol | 4.3.1.17, 4.2.1.13 | MAHDIM_04865 and MAHDIM_04870 | -

Subsystem: L-serine degradation